Cardiolipin Biosynthesis CL(14:0/16:1(11Z)/16:1(9Z)/16:1(9Z)) (SMP0008220, PW009078)

Organism: Saccharomyces cerevisiae
Category: Metabolite Pathway / Metabolic

Description
The biosynthesis of cardiolipin (CL) begins in the endoplasmic reticulum. Glycerone phosphate interacts with an NADPH resulting in the release of NADP and glycerol 3-phosphate. Glycerol 3-phosphate reacts with glycerol-3-phosphate O-acyltransferase resulting in the release of 1-acyl-sn-glycerol 3-phosphate (lysophosphatidic acid or LysoPA). The resulting compound reacts with an acyl-CoA via lysophosphatidate acyltransferase, resulting in the release of a phosphatidic acid (PA or 1,2-diacyl-sn-glycerol 3-phosphate). Phosphatidic acid is transported to the mitochondrial outer membrane. Once in, it gets transported into the mitochondrial inner membrane. The phosphatidic acid reacts with cytidine triphosphate through a phosphatidate cytidyltransferase resulting in the release of a CDP-diacylglycerol (CDP-DG). The resulting compound reacts with a glycerol 3-phosphate through a CDP-diacylglycerol-glycerol-3-phosphate 3-phosphatidyltransferase resulting in the release of cytidine monophosphate and phosphatidylglycerophosphate (PGP). PGP reacts with phosphatidylglycerophosphatase GEP4 resulting in the release of phosphatidylglycerol (PG). PG reacts with a CDP-DG through a cardiolipin synthase resulting in the release of CL and cytidine monophosphate. Cardiolipin remodelling begins with the removal of an acyl chain to form 1-monolysocardiolipin (1-MLCL) via the lipase Cld1p. This is followed by the enzyme Taz1p transferring an acyl chain from a phospholipid (e.g. phosphatidylcholine) to reform cardiolipin.

Proteins
Glycerol-3-phosphate O-acyltransferase 2 (GPT2, P36148); Glycerol-3-phosphate O-acyltransferase 1 (SCT1, P32784); acyl-CoA:lyso-phospholipid acyltransferase (ALE1, Q08548); Probable 1-acyl-sn-glycerol-3-phosphate acyltransferase (SLC1, P33333); Lipase 4 (TGL4, P36165); Lysophosphatidic acid:oleoyl-CoA acyltransferase 1 (LOA1, Q06508); Lipase 5 (TGL5, Q12043); CDP-diacylglycerol--glycerol-3-phosphate 3-phosphatidyltransferase (PGS1, P25578); Phosphatidate cytidylyltransferase, mitochondrial (TAM41, P53230); Phosphatidylglycerophosphatase GEP4, mitochondrial (GEP4, P38812); Protein UPS1, mitochondrial (UPS1, Q05776); Mitochondrial distribution and morphology protein 34 (MDM34, P53083); Phosphatidate cytidylyltransferase (CDS1, P38221); Mitochondrial distribution and morphology protein 35 (MDM35, O60200); Maintenance of mitochondrial morphology protein 1 (MMM1, P41800); Mitochondrial distribution and morphology protein 10 (MDM10, P18409); Mitochondrial distribution and morphology protein 12 (MDM12, Q92328); Cardiolipin synthase (CMP-forming) (CRD1, Q07560); lipase Cldp1 (CENPK1137D_3078, N1P9W4); transacylase Taz1p (CENPK1137D_1833, N1NWI7)

Metabolites
(2E)-Hexadecenoyl-CoA; 1-MLCL(0:0/16:0/16:0/16:0); 1-palmitoylglycerol 3-phosphate; 2-MLCL(16:0/16:0/16:0/0:0); CDP-DG(14:0/16:1(11Z)); CDP-DG(16:1(9Z)/16:1(9Z)); CL(14:0/16:1(11Z)/16:1(9Z)/16:1(9Z)); Coenzyme A; Cytidine monophosphate; Cytidine triphosphate; Glycerol 3-phosphate; Glycerone phosphate; Hydrogen Ion; NADP; NADPH; PA(14:0/16:1(11Z)); PG(14:0/16:1(11Z)); PGP(14:0/16:1(11Z)); Palmityl-CoA; Phosphate; Pyrophosphate; Water

Reactions
1. Hydrogen Ion + Glycerone phosphate + NADPH => NADP + Glycerol 3-phosphate
2. (2E)-Hexadecenoyl-CoA + Glycerol 3-phosphate => Coenzyme A + 1-palmitoylglycerol 3-phosphate; catalysed by Glycerol-3-phosphate O-acyltransferase (GPT2, SCT1)
3. Palmityl-CoA + 1-palmitoylglycerol 3-phosphate => Coenzyme A + PA(14:0/16:1(11Z)); catalysed by oleoyl-CoA: lysophosphatidate acyltransferase (LOA1, ALE1, TGL4, SLC1, TGL5)
4. Transport: PA(14:0/16:1(11Z)) [Mitochondrial Outer Membrane] => PA(14:0/16:1(11Z)) [Inner Membrane]; transporter: Ups1/Mdm35p heterodimer (UPS1, MDM35)
5. Transport: PA(14:0/16:1(11Z)) [Endoplasmic Reticulum] => PA(14:0/16:1(11Z)) [Mitochondrial Outer Membrane]; transporter: ERMES COMPLEX (MMM1, MDM12, MDM10, MDM34)
6. PA(14:0/16:1(11Z)) + Cytidine triphosphate + Hydrogen Ion => CDP-DG(14:0/16:1(11Z)) + Pyrophosphate; catalysed by Phosphatidate cytidylyltransferase (CDS1, TAM41); EC 2.7.7.41
7. CDP-DG(14:0/16:1(11Z)) + Glycerol 3-phosphate => Cytidine monophosphate + Hydrogen Ion + PGP(14:0/16:1(11Z)); catalysed by CDP-diacylglycerol--glycerol-3-phosphate 3-phosphatidyltransferase (PGS1); EC 2.7.8.5
8. Water + PGP(14:0/16:1(11Z)) => PG(14:0/16:1(11Z)) + Phosphate; catalysed by Phosphatidylglycerophosphatase GEP4, mitochondrial (GEP4); EC 3.1.3.27
9. PG(14:0/16:1(11Z)) + CDP-DG(16:1(9Z)/16:1(9Z)) => Cytidine monophosphate + Hydrogen Ion + CL(14:0/16:1(11Z)/16:1(9Z)/16:1(9Z)); catalysed by Cardiolipin synthase (CMP-forming) (CRD1); EC 2.7.8.41
10. CL(14:0/16:1(11Z)/16:1(9Z)/16:1(9Z)) => CL(14:0/16:1(11Z)/16:1(9Z)/16:1(9Z)) (the change is not specified)
11. CL(14:0/16:1(11Z)/16:1(9Z)/16:1(9Z)) => 1-MLCL(0:0/16:0/16:0/16:0); catalysed by lipase Cldp1 (CENPK1137D_3078)
12. 1-MLCL(0:0/16:0/16:0/16:0) => 2-MLCL(16:0/16:0/16:0/0:0)
13. 2-MLCL(16:0/16:0/16:0/0:0) => 2-MLCL(16:0/16:0/16:0/0:0) (the change is not specified)
14. 2-MLCL(16:0/16:0/16:0/0:0) => CL(14:0/16:1(11Z)/16:1(9Z)/16:1(9Z)); catalysed by transacylase Taz1p (CENPK1137D_1833)

References
PMID 8196651, PMID 7961476, PMID 15210723, PMID 7476212, PMID 8789261, PMID 9169874, PMID 11544256, PMID 8196765, PMID 24374639, PMID 7608137, PMID 1332308, PMID 8972579, PMID 8203164